EMBL GEMs Parvimonas micra KCOM 1535 ChDC B708: Alanine and Aspartate Metabolism
Organism: Parvimonas micra KCOM 1535 ChDC B708
6 reactions and 6 genes.
The model file names no subsystems; reactions are grouped by the subsystem or pathway that their identifiers have in BiGG, VMH, KEGG or MetaCyc, so a group may be only a fragment of its pathway.

reaction | equation | compartment | EC | gene rule | PMID
Alanine racemase | L-Alanine ⇌ D-Alanine | cytosol | 5.1.1.1 | WP_041954021.1 | -
Aspartate semialdehyde dehydrogenase  irreversible | 4-Phospho-L-aspartate + H+ + NADPH → L-Aspartate 4-semialdehyde + NADP+ + Phosphate | cytosol | 1.2.1.11 | - | -
L-asparaginase | L-Asparagine + H2O → L-Aspartate + Ammonium | cytosol | 3.5.1.38 | WP_041954261.1 | -
Asparagine synthase (glutamine-hydrolysing) | L-Aspartate + ATP + L-Glutamine + H2O → AMP + L-Asparagine + L-Glutamate + H+ + Diphosphate | cytosol | 6.3.5.4 | WP_041953592.1 or WP_041953818.1 | -
Asparagine synthetase | L-Aspartate + ATP + Ammonium → AMP + L-Asparagine + H+ + Diphosphate | cytosol | 6.3.1.1 | WP_041954330.1 | -
L-aspartase | L-Aspartate → Fumarate + Ammonium | cytosol | 4.3.1.1 | EL196_RS03245 [WP_004832397_1] | -